Transport, periplasmatic in an organism or community that the file does not name
Subsystem of E. coli iJR904 (bioasp/meneco-pp), a genome-scale metabolic model of an organism or community that the file does not name. It holds 4 reactions.
The model file names no subsystems; reactions are grouped by the subsystem or pathway that their identifiers have in BiGG, VMH, KEGG or MetaCyc, so a group may be only a fragment of its pathway.

- Cytidine [periplasm] + H+ [periplasm] <=> H+ [cytosol] + Cytidine [cytosol]. CYTDt2rpp, no gene assigned.
- H+ [periplasm] + Thymidine C10H14N2O5 [periplasm] <=> Thymidine C10H14N2O5 [cytosol] + H+ [cytosol]. THMDt2rpp, no gene assigned.
- H+ [periplasm] + Uracil [periplasm] <=> H+ [cytosol] + Uracil [cytosol]. URAt2rpp, no gene assigned.
- H+ [periplasm] + Uridine [periplasm] <=> H+ [cytosol] + Uridine [cytosol]. URIt2rpp, no gene assigned.